Lactobacillus sakei strain LK-145 (Tjmoutinho/Lactobacillus): Glyoxylate and dicarboxylate metabolism
Organism: Latilactobacillus sakei
5 reactions and 4 genes.
The model file names no subsystems; reactions are grouped by the subsystem or pathway that their identifiers have in BiGG, VMH, KEGG or MetaCyc, so a group may be only a fragment of its pathway.

- NAD + Glycerate <-> NADH + H+ + Tartronate semialdehyde in the cytosol. (R)-Glycerate:NAD+ oxidoreductase (EC 1.1.1.60), encoded by 1599__SBML_DOT>SBML_DOT__peg_._1476 or 1599__SBML_DOT>SBML_DOT__peg_._1476.
- NADP + Glycerate <-> NADPH + H+ + Tartronate semialdehyde in the cytosol. (R)-Glycerate:NADP+ oxidoreductase (EC 1.1.1.60), encoded by 1599__SBML_DOT>SBML_DOT__peg_._1476 or 1599__SBML_DOT>SBML_DOT__peg_._1476.
- NAD + Glycine + Tetrahydrofolate <-> NADH + CO2 + NH3 + 5-10-Methylenetetrahydrofolate in the cytosol. glycine synthase (EC 1.4.4.2, 1.8.1.4, 2.1.2.10), encoded by 1599__SBML_DOT>SBML_DOT__peg_._1290.
- H2O + 2-Phosphoglycolate -> Phosphate + Glycolate in the cytosol. 2-Phosphoglycolate phosphohydrolase (EC 3.1.3.18), encoded by 1599__SBML_DOT>SBML_DOT__peg_._1951.
- H+ + Hydroxypyruvate <-> CO2 + Glycolaldehyde in the cytosol. hydroxypyruvate carboxy-lyase (glycolaldehyde-forming) (EC 4.1.1.40), encoded by 1599__SBML_DOT>SBML_DOT__peg_._750.